Heavy Metal Tolerance in Pseudomonas putida KT2440
Subsystem of m9-EX_T4hcinnm_e:4.04Context_Model (extrevaro/e-merlin), a genome-scale metabolic model of Pseudomonas putida KT2440. It holds 5 reactions and 5 genes.
The model file names no subsystems; reactions are grouped by the subsystem or pathway that their identifiers have in BiGG, VMH, KEGG or MetaCyc, so a group may be only a fragment of its pathway.

- Arsenite [cytosol] + H+ [periplasm] => Arsenite [periplasm] + H+ [cytosol]. Arsenite transporter via proton antiport  periplasm, encoded by PP_1929 or PP_2717.
- Chromite [cytosol] + H+ [periplasm] => Chromite [periplasm] + H+ [cytosol]. Chromite transport out via proton antiport  cytoplasm to periplasm, encoded by PP_2556.
- Copper [cytosol] + H+ [periplasm] + Potassium [periplasm] => Copper [periplasm] + H+ [cytosol] + Potassium [cytosol]. Copper  Cu2  transport out via proton antiport  periplasm, encoded by PP_0026.
- ATP C10H12N5O13P3 [cytosol] + H2O [cytosol] + Pb2 [cytosol] => ADP C10H12N5O10P2 [cytosol] + H+ [cytosol] + Pb2 [periplasm] + Phosphate [cytosol]. Lead  Pb2  ABC transporter  efflux  periplasm, encoded by PP_5139.
- H+ [periplasm] + Antimonite [cytosol] => H+ [cytosol] + Antimonite [periplasm]. Antimonite transporter via proton antiport  periplasm, encoded by PP_1929 or PP_2717.

Genes: PP_1929, PP_2717, PP_2556, PP_0026, PP_5139